Pathway: Flagellar assembly - Mesorhizobium sp. AaZ16
KEGG pathway meaa02040
Organism: Mesorhizobium sp. AaZ16 (Prokaryotes > Bacteria > Alphaproteobacteria > Mesorhizobium)
The steps and any description are KEGG's general ones. This genome's genes are matched to them by orthology.
Class: Cellular Processes > Cell motility

Genes
* ACG873_18895: flagellar hook-basal body complex protein FliE [K02408]
* fliF (ACG873_18945): (GenBank) flagellar basal-body MS-ring/collar protein FliF [K02409]
* ACG873_18845: FliG C-terminal domain-containing protein [K02410]
* fliI (ACG873_18875): (GenBank) flagellar protein export ATPase FliI [K02412; EC 7.4.2.8]
* ACG873_18925: flagellar basal body-associated FliL family protein [K02415]
* ACG873_18855: FliM/FliN family flagellar motor switch protein [K02416]
* fliN (ACG873_18850): (GenBank) flagellar motor switch protein FliN [K02417]
* fliP (ACG873_18930): (GenBank) flagellar type III secretion system pore protein FliP [K02419]
* fliQ (ACG873_19015): (GenBank) flagellar biosynthesis protein FliQ [K02420]
* fliR (ACG873_19045): (GenBank) flagellar biosynthetic protein FliR [K02421]
* flhA (ACG873_19040): (GenBank) flagellar biosynthesis protein FlhA [K02400]
* flhB (ACG873_18840): (GenBank) flagellar biosynthesis protein FlhB [K02401]
* flgA (ACG873_18905): (GenBank) flagellar basal body P-ring formation chaperone FlgA [K02386]
* flgB (ACG873_18885): (GenBank) flagellar basal body rod protein FlgB [K02387]
* flgC (ACG873_18890): (GenBank) flagellar basal body rod protein FlgC [K02388]
* flgD (ACG873_19010): (GenBank) flagellar hook assembly protein FlgD [K02389]
* ACG873_18985: flagellar hook protein FlgE [K02390]
* flgF (ACG873_18870): (GenBank) flagellar basal-body rod protein FlgF [K02391]
* flgG (ACG873_18900): (GenBank) flagellar basal-body rod protein FlgG [K02392]
* flgH (ACG873_18920): (GenBank) flagellar basal body L-ring protein FlgH [K02393]
* ACG873_18910: flagellar basal body P-ring protein FlgI [K02394]
* ACG873_19070: rod-binding protein [K02395]
* flgK (ACG873_18990): (GenBank) flagellar hook-associated protein FlgK [K02396]
* ACG873_18995: flagellar hook-associated family protein [K02397]
* ACG873_18935: flagellin [K02406]
* ACG873_18940: flagellin [K02406]
* motA (ACG873_18860): (GenBank) flagellar motor stator protein MotA [K02556]
* ACG873_18955: MotB family protein [K02557]
* ACG873_18960: chemotaxis protein [K10564]
* ACG873_18970: flagellar hook-length control protein FliK [K10565]
* ACG873_21990: amino acid ABC transporter substrate-binding protein [K02424]
* rpoD (ACG873_17520): (GenBank) RNA polymerase sigma factor RpoD [K03086]
